Glutathione metabolism in Rhodopseudomonas palustris (strain BisB18)
Subsystem of Path2Models BMID000000140581, a genome-scale metabolic model of Rhodopseudomonas palustris (strain BisB18). It holds 17 reactions and 34 genes.
The model assigns no subsystems; reactions are grouped by the KEGG pathway of their KEGG reaction, so a group may be only a fragment of its pathway. Arrows are two-way because the pipeline did not curate directions.

- H(+) + 6-O-phosphono-D-glucono-1,5-lactone + NADPH ⇌ NADP(+) + beta-D-glucose 6-phosphate(2-) in the intracellular. D-glucose-6-phosphate:NADP+ 1-oxidoreductase (EC 1.1.1.49), encoded by RPC_3672 or MetaCyc_GH3E_3724_MONOMER.
- CO(2) + D-ribulose 5-phosphate(2-) + NADPH ⇌ 6-phosphonatooxy-D-gluconate + NADP(+) in the intracellular. 6-phospho-D-gluconate:NADP+ 2-oxidoreductase (decarboxylating) (EC 1.1.1.-, 1.1.1.44), encoded by RPC_3671 or MetaCyc_GH3E_3723_MONOMER.
- CO(2) + 2-oxoglutarate + NADPH ⇌ NADP(+) + isocitrate(3-) in the intracellular. Isocitrate:NADP+ oxidoreductase (decarboxylating) (EC 1.1.1.42), encoded by RPC_1576.
- H(+) + glutathione disulfide(2-) + NADPH ⇌ NADP(+) + 2 glutathione in the intracellular. glutathione:NADP+ oxidoreductase (EC 1.6.4.2, 1.8.1.7), encoded by RPC_2078 or MetaCyc_GH3E_2103_MONOMER.
- hydrogen peroxide + 2 glutathione ⇌ glutathione disulfide(2-) + 2 H2O in the intracellular. glutathione:hydrogen-peroxide oxidoreductase (EC 1.11.1.9), encoded by RPC_3665 or MetaCyc_GH3E_3717_MONOMER.
- lipid + glutathione disulfide(2-) + 2 H2O ⇌ alkyl hydroperoxide + 2 glutathione in the intracellular. glutathione:lipid-hydroperoxide oxidoreductase (EC 1.11.1.12), encoded by MetaCyc_GH3E_3717_MONOMER.
- H(+) + glutathione + ADP + phosphate ⇌ glycine + ATP + L-gamma-glutamyl-L-cysteinate(1-) in the intracellular. gamma-L-glutamyl-L-cysteine:glycine ligase (ADP-forming) (EC 6.3.2.3), encoded by RPC_0319 or MetaCyc_GH3E_324_MONOMER.
- H(+) + L-gamma-glutamyl-L-cysteinate(1-) + ADP + phosphate ⇌ ATP + L-cysteine zwitterion + L-glutamate in the intracellular. L-glutamate:L-cysteine gamma-ligase (ADP-forming) (EC 6.3.2.2), encoded by RPC_0732 or MetaCyc_GH3E_742_MONOMER.
- H2O + L-cysteinylglycine ⇌ glycine + L-cysteine zwitterion in the intracellular. L-cysteinylglycine dipeptidase (EC 3.4.11.1, 3.4.11.2, 3.4.11.23, 3.4.13.-, 3.4.13.18, 3.4.13.3), encoded by RPC_2314 or RPC_3720 or MetaCyc_GH3E_2340_MONOMER.
- H2O + R-S-Cysteinylglycine ⇌ S-alkyl-L-cysteine + glycine in the intracellular. R04951 (EC 3.4.11.1, 3.4.11.2, 3.4.11.23, 3.4.13.-), encoded by RPC_2314 or RPC_3720.
- H2O + R-S-Glutathione ⇌ H(+) + R-S-Cysteinylglycine + L-glutamate in the intracellular. (5-Glutamyl)-peptide:amino-acid 5-glutamyltransferase (EC 2.3.2.2), encoded by RPC_0021 or RPC_1352 or RPC_2965.
- H2O + glutathione ⇌ L-cysteinylglycine + L-glutamate in the intracellular. glutathione gamma-glutamylaminopeptidase (EC 2.3.2.2, 3.4.11.4, 3.4.19.13), encoded by RPC_0021 or RPC_1352 or RPC_2965.
- H(+) + an L-amino acid + glutathione ⇌ 5-L-glutamyl amino acid + L-cysteinylglycine in the intracellular. glutathione:L-amino-acid 5-glutamyltransferase (EC 2.3.2.2), encoded by RPC_0021 or RPC_1352 or RPC_2965 or MetaCyc_GH3E_21_MONOMER or MetaCyc_GH3E_1372_MONOMER or MetaCyc_GH3E_3003_MONOMER.
- H(+) + an L-amino acid + 5-oxo-L-prolinate ⇌ 5-L-glutamyl amino acid in the intracellular. (5-L-Glutamyl)-L-amino-acid 5-glutamyltransferase (cyclizing) (EC 2.3.2.4), no gene assigned.
- 2 H2O + ATP + 5-oxo-L-prolinate ⇌ H(+) + ADP + L-glutamate + phosphate in the intracellular. 5-oxo-L-proline amidohydrolase (ATP-hydrolysing) (EC 3.5.2.9), encoded by MetaCyc_GH3E_3654_MONOMER.
- hexyl group + R-S-Glutathione ⇌ glutathione + RX in the intracellular. RX:glutathione R-transferase (EC 2.5.1.18), encoded by RPC_0019 or RPC_0439 or RPC_0734 or RPC_1528 or RPC_3152 or RPC_3336 or RPC_3593 or RPC_4124 or RPC_4135.
- H(+) + L-ornithinium(1+) ⇌ putrescine + CO(2) in the intracellular. L-ornithine carboxy-lyase (putrescine-forming) (EC 4.1.1.17), encoded by RPC_4837 or MetaCyc_GH3E_4908_MONOMER.